# Cardiolipin Biosynthesis CL(i-12:0/a-15:0/i-18:0/i-18:0) (SMP0049995, PW050903)

Organism: Homo sapiens
Category: Disease

## Summary
Cardiolipin (CL) is an important component of the inner mitochondrial membrane where it constitutes about 20% of the total lipid composition. It is essential for the optimal function of numerous enzymes that are involved in mitochondrial energy metabolism. (Wikipedia) Cardiolipin biosynthesis occurs mainly in the mitochondria, but there also exists an alternative synthesis route for CDP-diacylglycerol that takes place in the endoplasmic reticulum. This second route may supplement this pathway. All membrane-localized enzymes are coloured dark green in the image. First, dihydroxyacetone phosphate (or glycerone phosphate) from glycolysis is used by the cytosolic enzyme glycerol-3-phosphate dehydrogenase [NAD(+)] to synthesize sn-glycerol 3-phosphate. Second, the mitochondrial outer membrane enzyme glycerol-3-phosphate acyltransferase esterifies an acyl-group to the sn-1 position of sn-glycerol 3-phosphate to form 1-acyl-sn-glycerol 3-phosphate (lysophosphatidic acid or LPA). Third, the enzyme 1-acyl-sn-glycerol-3-phosphate acyltransferase converts LPA into phosphatidic acid (PA or 1,2-diacyl-sn-glycerol 3-phosphate) by esterifying an acyl-group to the sn-2 position of the glycerol backbone. PA is then transferred to the inner mitochondrial membrane to continue cardiolipin synthesis. Fourth, magnesium-dependent phosphatidate cytidylyltransferase catalyzes the conversion of PA into CDP-diacylglycerol. Fifth, CDP-diacylglycerol--glycerol-3-phosphate 3-phosphatidyltransferase synthesizes phosphatidylglycerophosphate (PGP). Sixth, phosphatidylglycerophosphatase and protein-tyrosine phosphatase dephosphorylates PGP to form phosphatidylglycerol (PG). Last, cardiolipin synthase catalyzes the synthesis of cardiolipin by transferring a phosphatidyl group from a second CDP-diacylglycerol to PG. It requires a divalent metal cation cofactor. Newly synthesized cardiolipins undergo remodeling, a process carried out by the enzyme tafazzin. A mutated tafazzin gene disrupts this post-synthetic remodeling and causes Barth syndrome (BTHS), an X-linked human disease (PMID: 16973164). BTHS patients seem to lack acyl specificity and consequently, many potential cardiolipin species can exist (PMID: 16226238).

## Proteins
Phosphatidate cytidylyltransferase 2 (CDS2, O95674); Cardiolipin synthase (CRLS1, Q9UJA2); CDP-diacylglycerol--glycerol-3-phosphate 3-phosphatidyltransferase, mitochondrial (PGS1, Q32NB8); Glycerol-3-phosphate acyltransferase 1, mitochondrial (GPAM, Q9HCL2); Glycerol-3-phosphate dehydrogenase [NAD(+)], cytoplasmic (GPD1, P21695); Phosphatidylglycerophosphatase and protein-tyrosine phosphatase 1 (PTPMT1, Q8WUK0); 1-acyl-sn-glycerol-3-phosphate acyltransferase epsilon (AGPAT5, Q9NUQ2)

## Metabolites
Anteisopentadecanoyl-CoA; CDP-DG(i-12:0/a-15:0); CDP-DG(i-18:0/i-18:0); CL(i-12:0/a-15:0/i-18:0/i-18:0); Coenzyme A; Cytidine monophosphate; Cytidine triphosphate; Dihydroxyacetone phosphate; Glycerol 3-phosphate; Hydrogen Ion; Isododecanoyl-CoA; LPA(i-12:0/0:0); NAD; NADH; PA(i-12:0/a-15:0); PG(i-12:0/a-15:0); PGP(i-12:0/a-15:0); Phosphate; Pyrophosphate; Water

## Reactions and transport
1. NADH + Dihydroxyacetone phosphate + Hydrogen Ion => NAD + Glycerol 3-phosphate; catalyst: Glycerol-3-phosphate dehydrogenase [NAD(+)], cytoplasmic (GPD1)
2. Isododecanoyl-CoA + Glycerol 3-phosphate => Coenzyme A + LPA(i-12:0/0:0); catalyst: Glycerol-3-phosphate acyltransferase 1, mitochondrial (GPAM)
3. LPA(i-12:0/0:0) + Anteisopentadecanoyl-CoA => Coenzyme A + PA(i-12:0/a-15:0); catalyst: 1-acyl-sn-glycerol-3-phosphate acyltransferase epsilon (AGPAT5)
4. Cytidine triphosphate + PA(i-12:0/a-15:0) => CDP-DG(i-12:0/a-15:0) + Pyrophosphate; catalyst: Phosphatidate cytidylyltransferase 2 (CDS2); EC 2.7.7.41
5. CDP-DG(i-12:0/a-15:0) + Glycerol 3-phosphate => Cytidine monophosphate + PGP(i-12:0/a-15:0); catalyst: CDP-diacylglycerol--glycerol-3-phosphate 3-phosphatidyltransferase, mitochondrial (PGS1); EC 2.7.8.5
6. Water + PGP(i-12:0/a-15:0) => PG(i-12:0/a-15:0) + Phosphate; catalyst: Phosphatidylglycerophosphatase and protein-tyrosine phosphatase 1 (PTPMT1)
7. CDP-DG(i-18:0/i-18:0) + PG(i-12:0/a-15:0) => Cytidine monophosphate + CL(i-12:0/a-15:0/i-18:0/i-18:0); catalyst: Cardiolipin synthase (CRLS1)

## Linked pathways
Glycolysis via Dihydroxyacetone phosphate

## References
PMID 16678169, PMID 21173190, PMID 22409430, PMID 18238778, PMID 16460752, PMID 24549054, PMID 7772607, PMID 14702039, PMID 17974005